Pyrimidine metabolism in Bacillus subtilis
Subsystem of Bacillus subtilis (jmcamza/biotech-strains-gems), a genome-scale metabolic model of Bacillus subtilis. It holds 4 reactions and 3 genes.
The model file names no subsystems; reactions are grouped by the subsystem or pathway that their identifiers have in BiGG, VMH, KEGG or MetaCyc, so a group may be only a fragment of its pathway.

1. DCMP deaminase (DCMPDA), EC 3.5.4.12
   DCMP + H+ + H2O <-> DUMP + Ammonium  (cytosol)
   Genes: WP_014470700.1

2. Pyrimidine-nucleoside phosphorylase (cytosine) (PYNP1), EC 2.4.2.2
   Cytosine + Alpha-D-Ribose 1-phosphate -> Cytidine + Phosphate  (cytosol)
   Genes: WP_014471247.1

3. ITP:cytidine 5'-phosphotransferase (ITCY), EC 2.7.1.48
   Cytidine + ITP -> CMP + H+ + IDP  (cytosol)
   Genes: WP_003152763.1

4. Uridine kinase (ITP:Uridine) (URIK3), EC 2.7.1.48
   ITP + Uridine -> H+ + IDP + UMP  (cytosol)
   Genes: WP_003152763.1